Pantothenate and CoA biosynthesis in Gardnerella vaginalis
Subsystem of 2702.495 (emmamglass/bacterialvaginosis_interactions), a genome-scale metabolic model of Gardnerella vaginalis. It holds 9 reactions and 6 genes.
The model file names no subsystems; reactions are grouped by the subsystem or pathway that their identifiers have in BiGG, VMH, KEGG or MetaCyc, so a group may be only a fragment of its pathway.
The model names genes by KEGG entries, such as gva:HMPREF0424_1194. These are probably homologs, not this organism's own genes.

1. CoA:apo-[acyl-carrier-protein] pantetheinephosphotransferase, EC 2.7.8.-, 2.7.8.7
   CoA + apo-ACP <=> Adenosine 3-5-bisphosphate + ACP  (cytosol)
   Genes: gva:HMPREF0424_1194

2. ATP:pantothenate 4'-phosphotransferase, EC 2.7.1.33, 2.7.1.34
   Pantetheine + ATP <=> Phosphopantetheine + ADP + H+  (cytosol)
   Genes: gva:HMPREF0424_1063

3. Pantetheine-Phosphate Adenylyltransferase, EC 2.7.7.3
   ATP + Phosphopantetheine => PPi + Dephospho-CoA  (cytosol)
   Genes: gva:HMPREF0424_0332

4. Dephospho-Coa Kinase, EC 2.7.1.24
   Dephospho-CoA + ATP => ADP + CoA + H+  (cytosol)
   Genes: gva:HMPREF0424_0605

5. ATP:pantothenate 4'-phosphotransferase, EC 2.7.1.33
   N-Pantothenoylcysteine + ATP <=> (R)-4'-Phosphopantothenoyl-L-cysteine + ADP + H+  (cytosol)
   Genes: gva:HMPREF0424_1063

6. Acetolactate Synthase, EC 2.2.1.6
   2 Pyruvate + H+ => ALCTT + CO2  (cytosol)
   Genes: gva:HMPREF0424_1043

7. (R)-Pantoate:NADP+ 2-oxidoreductase, EC 1.1.1.169
   Pantoate + NADP <=> 2-Dehydropantoate + NADPH + H+  (cytosol)
   Genes: gva:HMPREF0424_1333

8. (R)-pantetheine amidohydrolase, EC 3.5.1.92
   H2O + Pantetheine <=> Cysteamine + PAN  (cytosol)

9. ATP:pantothenate 4'-phosphotransferase, EC 2.7.1.33
   PAN + ATP <=> 4-phosphopantothenate + ADP + H+  (cytosol)
   Genes: gva:HMPREF0424_1063

Genes: gva:HMPREF0424_1194, gva:HMPREF0424_1063, gva:HMPREF0424_1043, gva:HMPREF0424_1333, gva:HMPREF0424_0605, gva:HMPREF0424_0332